One subsystem of AGORA2 Escherichia coli KTE206, a genome-scale metabolic model of Escherichia coli KTE206, version 2.01: 5 reactions and 3 genes.

1. GD1b synthase
   CMP-N-acetyl-beta-neuraminate(2-) + ganglioside GM1 <=> CMP + GD1b + H+  (cytosol)
   Genes: WP_000347227.1 or A15M_RS19465

2. GD2 synthase
   N-Acetyl-D-galactosaminyl-1,4-beta-N-acetylneuraminyl-2,3-alpha-D- galactosyl-1,4-beta-D-glucosylceramide + CMP-N-acetyl-beta-neuraminate(2-) <=> CMP + GD2 + H+  (cytosol)
   Genes: WP_000347227.1 or A15M_RS19465

3. GQ1 synthase
   CMP-N-acetyl-beta-neuraminate(2-) + GT1a <=> CMP + GQ1 + H+  (cytosol)
   Genes: A15M_RS19465 or WP_000347227.1

4. GT1b synthase
   CMP-N-acetyl-beta-neuraminate(2-) + N-acetylneuraminosyl-D-galactosyl-N-acetyl-D-galactosaminyl-(N-acetylneuraminosyl)-D-galactosyl-D-glucosylceramide dianion <=> CMP + GT1b + H+  (cytosol)
   Genes: WP_000347227.1 or A15M_RS19465

5. Sialidase, Cytosol (Neu2)
   GT1b + H2O => N-acetylneuraminate + GD1b  (cytosol)
   Genes: WP_000871488.1

Genes: WP_000347227.1, A15M_RS19465, WP_000871488.1

Subsystem: O-glycan degradation